One subsystem of AGORA2 Enterococcus faecalis T16, a genome-scale metabolic model of Enterococcus faecalis T16, version 2.01: 178 reactions and 190 genes (part 1 of 2).

1. 1,5-Diaminopentane (cadaverine) export
   1,5-Diaminopentane [cytosol] → 1,5-Diaminopentane [extracellular space]

2. 2-Oxobutanoate transport via proton symport, reversible
   2-Oxobutanoate [extracellular space] + H+ [extracellular space] ⇌ 2-Oxobutanoate [cytosol] + H+ [cytosol]

3. 4-aminobenzoic acid transport via proton symport
   4-Aminobenzoate [extracellular space] + H+ [extracellular space] → 4-Aminobenzoate [cytosol] + H+ [cytosol]

4. 5-Fluorouracil transport via Faciliated Diffusion
   5-Fluorouracil [extracellular space] ⇌ 5-Fluorouracil [cytosol]

5. Acetaldehyde Reversible Transport
   Acetaldehyde [extracellular space] ⇌ Acetaldehyde [cytosol]

6. N-acetylglucosamine transport via proton symport irreversible
   N-acetyl-D-glucosamine [extracellular space] + H+ [extracellular space] → N-acetyl-D-glucosamine [cytosol] + H+ [cytosol]

7. N-Acetyl-D-glucosamine transport via PEP:Pyr PTS, EC 2.7.1.69
   N-acetyl-D-glucosamine [extracellular space] + Phosphoenolpyruvate [cytosol] → N-acetyl-D-glucosamine 6-phosphate(2-) [cytosol] + Pyruvate [cytosol]
   Genes: UMG_RS06765 and (UMG_RS10420 or UMG_RS05945 or UMG_RS05950) and (UMG_RS10420 or UMG_RS05950 or UMG_RS05945) and unknown gene

8. Transport of Pyruvate Reversible via Proton Symport
   H+ [extracellular space] + Pyruvate [extracellular space] ⇌ H+ [cytosol] + Pyruvate [cytosol]

9. R acetoin diffusion
   (R)-Acetoin [extracellular space] ⇌ (R)-Acetoin [cytosol]

10. acetate transporter
   Acetate [extracellular space] ⇌ Acetate [cytosol]

11. adenine transport in via proton symport
   Adenine [extracellular space] + H+ [extracellular space] → Adenine [cytosol] + H+ [cytosol]

12. Adenosine Transport Cnt3
   Adenosine [extracellular space] + H+ [extracellular space] ⇌ Adenosine [cytosol] + H+ [cytosol]

13. Adenosylcobalamin transport via ABC system
   Adenosylcobalamin [extracellular space] + ATP [cytosol] + H2O [cytosol] → Adenosylcobalamin [cytosol] + ADP [cytosol] + H+ [cytosol] + phosphate [cytosol]
   Genes: 1158662.3.1524_56.peg or 1158662.3.1525_55.peg

14. L-alanyl-L-aspartate transport via ABC system
   L-alanyl-L-aspartate [extracellular space] + ATP [cytosol] + H2O [cytosol] → ADP [cytosol] + L-alanyl-L-aspartate [cytosol] + H+ [cytosol] + phosphate [cytosol]
   Genes: (UMG_RS07700 or UMG_RS16710) or (UMG_RS07690 or UMG_RS16700) or (UMG_RS07695 or UMG_RS16715) or (UMG_RS06175 or UMG_RS07215 or UMG_RS08525 or UMG_RS06170 or UMG_RS16695 or UMG_RS16620 or UMG_RS07675 or UMG_RS03870 or UMG_RS10410 or UMG_RS15355 or UMG_RS11805 or UMG_RS16460)

15. L-alanyl-L-glutamine transport via ABC system
   L-alanyl-L-glutamine [extracellular space] + ATP [cytosol] + H2O [cytosol] → ADP [cytosol] + L-alanyl-L-glutamine [cytosol] + H+ [cytosol] + phosphate [cytosol]
   Genes: (UMG_RS07700 or UMG_RS16710) or (UMG_RS07690 or UMG_RS16700) or (UMG_RS07695 or UMG_RS16715) or (UMG_RS07215 or UMG_RS06175 or UMG_RS06170 or UMG_RS08525 or UMG_RS16695 or UMG_RS16620 or UMG_RS07675 or UMG_RS03870 or UMG_RS10410 or UMG_RS15355 or UMG_RS11805 or UMG_RS16460)

16. L-alanyl-L-glutamate transport via ABC system
   L-alanyl-L-glutamate [extracellular space] + ATP [cytosol] + H2O [cytosol] → ADP [cytosol] + L-alanyl-L-glutamate [cytosol] + H+ [cytosol] + phosphate [cytosol]
   Genes: (UMG_RS16710 or UMG_RS07700) or (UMG_RS07690 or UMG_RS16700) or (UMG_RS07695 or UMG_RS16715) or (UMG_RS10410 or UMG_RS15355 or UMG_RS07675 or UMG_RS03870 or UMG_RS16460 or UMG_RS11805 or UMG_RS08525 or UMG_RS06170 or UMG_RS06175 or UMG_RS07215 or UMG_RS16620 or UMG_RS16695)

17. L-alanylglycine transport via ABC system
   L-alanylglycine [extracellular space] + ATP [cytosol] + H2O [cytosol] → ADP [cytosol] + L-alanylglycine [cytosol] + H+ [cytosol] + phosphate [cytosol]
   Genes: (UMG_RS16710 or UMG_RS07700) or (UMG_RS16700 or UMG_RS07690) or (UMG_RS07695 or UMG_RS16715) or (UMG_RS03870 or UMG_RS07675 or UMG_RS15355 or UMG_RS10410 or UMG_RS11805 or UMG_RS16460 or UMG_RS07215 or UMG_RS06175 or UMG_RS08525 or UMG_RS06170 or UMG_RS16695 or UMG_RS16620)

18. L-alanyl-L-histidine transport via ABC system
   L-alanyl-L-histidine [extracellular space] + ATP [cytosol] + H2O [cytosol] → ADP [cytosol] + L-alanyl-L-histidine [cytosol] + H+ [cytosol] + phosphate [cytosol]
   Genes: (UMG_RS16710 or UMG_RS07700) or (UMG_RS16700 or UMG_RS07690) or (UMG_RS07695 or UMG_RS16715) or (UMG_RS16695 or UMG_RS16620 or UMG_RS06175 or UMG_RS07215 or UMG_RS08525 or UMG_RS06170 or UMG_RS11805 or UMG_RS16460 or UMG_RS03870 or UMG_RS07675 or UMG_RS15355 or UMG_RS10410)

19. L-alanyl-L-leucine transport via ABC system
   L-alanyl-L-leucine [extracellular space] + ATP [cytosol] + H2O [cytosol] → ADP [cytosol] + L-alanyl-L-leucine [cytosol] + H+ [cytosol] + phosphate [cytosol]
   Genes: (UMG_RS07700 or UMG_RS16710) or (UMG_RS16700 or UMG_RS07690) or (UMG_RS07695 or UMG_RS16715) or (UMG_RS16695 or UMG_RS16620 or UMG_RS07215 or UMG_RS06175 or UMG_RS06170 or UMG_RS08525 or UMG_RS11805 or UMG_RS16460 or UMG_RS07675 or UMG_RS03870 or UMG_RS10410 or UMG_RS15355)

20. Transport of Alanine via Pat4
   L-alanine [extracellular space] ⇌ L-alanine [cytosol]
   Genes: 1158662.3.1057.peg

21. L-alanyl-L-threonine transport via ABC system
   L-alanyl-L-threonine [extracellular space] + ATP [cytosol] + H2O [cytosol] → ADP [cytosol] + L-alanyl-L-threonine [cytosol] + H+ [cytosol] + phosphate [cytosol]
   Genes: (UMG_RS07700 or UMG_RS16710) or (UMG_RS07690 or UMG_RS16700) or (UMG_RS16715 or UMG_RS07695) or (UMG_RS11805 or UMG_RS16460 or UMG_RS07675 or UMG_RS03870 or UMG_RS10410 or UMG_RS15355 or UMG_RS16695 or UMG_RS16620 or UMG_RS06175 or UMG_RS07215 or UMG_RS06170 or UMG_RS08525)

22. Allatoin transport in via proton symport
   Allantoin [extracellular space] + H+ [extracellular space] ⇌ Allantoin [cytosol] + H+ [cytosol]
   Genes: UMG_RS17440 or UMG_RS16305

23. arbutin transport via PEP:Pyr PTS
   Arbutin [extracellular space] + Phosphoenolpyruvate [cytosol] → Arbutin 6-phosphate [cytosol] + Pyruvate [cytosol]
   Genes: unknown gene and (UMG_RS10880 or UMG_RS10900 or UMG_RS04830 or UMG_RS14560) and (UMG_RS10880 or UMG_RS10900 or UMG_RS04830 or UMG_RS14560) and (UMG_RS14560 or UMG_RS04830 or UMG_RS10900 or UMG_RS10880) and UMG_RS06765

24. L-arabinose transport via ABC system, EC 3.6.3.17
   L-arabinose [extracellular space] + ATP [cytosol] + H2O [cytosol] → ADP [cytosol] + L-arabinose [cytosol] + H+ [cytosol] + phosphate [cytosol]
   Genes: (UMG_RS13595 and UMG_RS13585 and UMG_RS13590) or UMG_RS07830

25. L-arginine transport via ABC system, EC 3.6.3.21
   L-arginine [extracellular space] + ATP [cytosol] + H2O [cytosol] → ADP [cytosol] + L-arginine [cytosol] + H+ [cytosol] + phosphate [cytosol]
   Genes: 1158662.3.846_30.peg

26. Y+Lat2 Utilized Transport
   L-arginine [extracellular space] + Ornithine [cytosol] ⇌ L-arginine [cytosol] + Ornithine [extracellular space]
   Genes: 1158662.3.145.peg

27. L arginine transport in via proton symport
   L-arginine [extracellular space] + H+ [extracellular space] → L-arginine [cytosol] + H+ [cytosol]

28. arsenobetaine transport in via ABC system
   Arsenobetaine [extracellular space] + ATP [cytosol] + H2O [cytosol] → ADP [cytosol] + Arsenobetaine [cytosol] + H+ [cytosol] + phosphate [cytosol]
   Genes: UMG_RS14750 and UMG_RS14755 and UMG_RS14755

29. L-asparagine reversible transport via proton symport
   L-asparagine [extracellular space] + H+ [extracellular space] ⇌ L-asparagine [cytosol] + H+ [cytosol]

30. L-aspartate reversible transport via proton symport
   L-aspartate [extracellular space] + H+ [extracellular space] ⇌ L-aspartate [cytosol] + H+ [cytosol]

31. Calcium transport via proton antiport, irreversible
   calcium(2+) [extracellular space] + H+ [cytosol] → calcium(2+) [cytosol] + H+ [extracellular space]

32. Cob(1)alamin transport via ABC system, EC 3.6.3.33
   ATP [cytosol] + Cob(I)alamin [extracellular space] + H2O [cytosol] → ADP [cytosol] + Cob(I)alamin [cytosol] + H+ [cytosol] + phosphate [cytosol]
   Genes: unknown gene and UMG_RS11085 and UMG_RS11080 and UMG_RS11075

33. Cob(II)alamin transport via ABC system
   ATP [cytosol] + Cob(II)alamin [extracellular space] + H2O [cytosol] → ADP [cytosol] + Cob(II)alamin [cytosol] + H+ [cytosol] + phosphate [cytosol]
   Genes: UMG_RS11085 and UMG_RS11075 and UMG_RS11080

34. cadmium transport out via ABC system, EC 3.6.3.3, 3.6.3.46
   ATP [cytosol] + Cadmium [cytosol] + H2O [cytosol] → ADP [cytosol] + Cadmium [extracellular space] + H+ [cytosol] + phosphate [cytosol]
   Genes: UMG_RS07525 or UMG_RS06990 or UMG_RS10200 or UMG_RS14680

35. cellobiose transport via PEPPyr PTS
   cellobiose [extracellular space] + Phosphoenolpyruvate [cytosol] → 6-Phospho-beta-D-glucosyl-(1,4)-D-glucose [cytosol] + Pyruvate [cytosol]
   Genes: (UMG_RS08245 and (UMG_RS09005 or UMG_RS05705 or UMG_RS04940 or UMG_RS08250 or UMG_RS07350 or UMG_RS10515 or UMG_RS08220)) or (UMG_RS08215 or UMG_RS09000 or UMG_RS11700 or UMG_RS08240)

36. L-cysteinylglycine transport via ABC system
   ATP [cytosol] + L-cysteinylglycine [extracellular space] + H2O [cytosol] → ADP [cytosol] + L-cysteinylglycine [cytosol] + H+ [cytosol] + phosphate [cytosol]
   Genes: (UMG_RS07700 or UMG_RS16710) or (UMG_RS07690 or UMG_RS16700) or (UMG_RS16715 or UMG_RS07695) or (UMG_RS15355 or UMG_RS10410 or UMG_RS07675 or UMG_RS03870 or UMG_RS16460 or UMG_RS11805 or UMG_RS06170 or UMG_RS08525 or UMG_RS06175 or UMG_RS07215 or UMG_RS16620 or UMG_RS16695)

37. choline transport via ABC system
   ATP [cytosol] + Choline [extracellular space] + H2O [cytosol] → ADP [cytosol] + Choline [cytosol] + H+ [cytosol] + phosphate [cytosol]
   Genes: UMG_RS07490 and UMG_RS07480 and UMG_RS07485 and UMG_RS07475

38. Choline ABC transport
   ATP [cytosol] + Choline sulfate [extracellular space] + H2O [cytosol] → ADP [cytosol] + Choline sulfate [cytosol] + H+ [cytosol] + phosphate [cytosol]
   Genes: UMG_RS07480 and UMG_RS07485 and UMG_RS07475 and UMG_RS07490

39. citrate transport in via proton symport
   Citrate [extracellular space] + H+ [extracellular space] → Citrate [cytosol] + H+ [cytosol]

40. CO2 Transporter via Diffusion
   CO2 [extracellular space] ⇌ CO2 [cytosol]

41. cobalt transport in/out via permease (no H+)
   Co2+ [cytosol] ⇌ Co2+ [extracellular space]
   Genes: UMG_RS08090

42. L-carnitine transport via ABC system
   ATP [cytosol] + L-Carnitine [extracellular space] + H2O [cytosol] → ADP [cytosol] + L-Carnitine [cytosol] + H+ [cytosol] + phosphate [cytosol]
   Genes: UMG_RS07490 and UMG_RS07485 and UMG_RS07475 and UMG_RS07480

43. cytosine transport in via proton symport
   cytosine [extracellular space] + H+ [extracellular space] → cytosine [cytosol] + H+ [cytosol]
   Genes: UMG_RS17440

44. Crotono-betaine ABC transport
   ATP [cytosol] + crotonobetaine [extracellular space] + H2O [cytosol] → ADP [cytosol] + crotonobetaine [cytosol] + H+ [cytosol] + phosphate [cytosol]
   Genes: UMG_RS14750 and UMG_RS14755 and UMG_RS14755

45. L-cysteine reversible transport via proton symport
   L-cysteine [extracellular space] + H+ [extracellular space] ⇌ L-cysteine [cytosol] + H+ [cytosol]

46. Gemcitabine (2,2-difluorodeoxycytidine) Purine nucleoside ABC transporter
   ATP [cytosol] + Gemcitabine [extracellular space] + H2O [cytosol] → ADP [cytosol] + Gemcitabine [cytosol] + H+ [cytosol] + phosphate [cytosol]
   Genes: 1158662.3.177_22.peg or 1158662.3.178_22.peg or 1158662.3.179_23.peg or 1158662.3.180_24.peg or 1158662.3.181_25.peg

47. 2,2-Difluorodeoxyuridine export
   2,2-Difluorodeoxyuridine [cytosol] → 2,2-Difluorodeoxyuridine [extracellular space]
   Genes: 1158662.3.177_22.peg or 1158662.3.178_22.peg or 1158662.3.179_23.peg or 1158662.3.180_24.peg or 1158662.3.181_25.peg

48. L-Dopa/Dopamine antiport
   L-dopa [extracellular space] + Dopamine [cytosol] ⇌ L-dopa [cytosol] + Dopamine [extracellular space]
   Genes: 1158662.3.595.peg

49. L-Dopa/Dopamine antiport via Na+ and proton
   L-dopa [extracellular space] + Dopamine [cytosol] + H+ [cytosol] + Sodium [extracellular space] ⇌ L-dopa [cytosol] + Dopamine [extracellular space] + H+ [extracellular space] + Sodium [cytosol]
   Genes: 1158662.3.596.peg

50. Deoxyribose transport via ABC system
   ATP [cytosol] + 2-deoxy-D-ribose [extracellular space] + H2O [cytosol] → ADP [cytosol] + 2-deoxy-D-ribose [cytosol] + H+ [cytosol] + phosphate [cytosol]
   Genes: unknown genes and UMG_RS16120

51. Ethanolamine transport in via proton symport
   Ethanolamine [extracellular space] + H+ [extracellular space] → Ethanolamine [cytosol] + H+ [cytosol]
   Genes: UMG_RS10985

52. ethanol reversible transport via proton symport
   Ethanol [extracellular space] + H+ [extracellular space] ⇌ Ethanol [cytosol] + H+ [cytosol]

53. 5-fluorocytosine transport via Faciliated Diffusion
   5-Fluorocytosine [extracellular space] ⇌ 5-Fluorocytosine [cytosol]

54. iron (II) transport via ABC system
   ATP [cytosol] + Fe2+ [extracellular space] + H2O [cytosol] → ADP [cytosol] + Fe2+ [cytosol] + H+ [cytosol] + phosphate [cytosol]
   Genes: UMG_RS05550

55. iron (III) transport via ABC system, EC 3.6.3.30
   ATP [cytosol] + Fe3+ [extracellular space] + H2O [cytosol] → ADP [cytosol] + Fe3+ [cytosol] + H+ [cytosol] + phosphate [cytosol]

56. Ferrichrome transport via ABC module
   ATP [cytosol] + Ferrichrome [extracellular space] + H2O [cytosol] → ADP [cytosol] + Ferrichrome [cytosol] + H+ [cytosol] + phosphate [cytosol]
   Genes: (UMG_RS16630 and UMG_RS16625 and UMG_RS16640) or (unknown gene and UMG_RS04325 and unknown genes

57. Folate Transport by ABCa11
   ATP [cytosol] + Folate [cytosol] + H2O [cytosol] → ADP [cytosol] + Folate [extracellular space] + H+ [cytosol] + phosphate [cytosol]
   Genes: 1158662.3.892_25.peg

58. Folate secretion
   Folate [cytosol] → Folate [extracellular space]

59. formate transport in via proton symport
   Formate [extracellular space] + H+ [extracellular space] ⇌ Formate [cytosol] + H+ [cytosol]
   Genes: UMG_RS16560 or UMG_RS10130

60. D-fructose transport via PEP:Pyr PTS
   D-Fructose [extracellular space] + Phosphoenolpyruvate [cytosol] → D-Fructose 1-phosphate [cytosol] + Pyruvate [cytosol]
   Genes: (UMG_RS10450 or UMG_RS10445 or UMG_RS10440 or UMG_RS06795) and (UMG_RS10440 or UMG_RS06795 or UMG_RS10450) and UMG_RS06765 and unknown gene and (UMG_RS06795 or UMG_RS10440 or UMG_RS10450)

61. Transport of D-Fructose via Uniport
   D-Fructose [extracellular space] ⇌ D-Fructose [cytosol]

62. Galactitol transport via PEP:Pyr PTS
   galactitol [extracellular space] + Phosphoenolpyruvate [cytosol] → Galactitol 1-phosphate [cytosol] + Pyruvate [cytosol]
   Genes: UMG_RS06080 and unknown gene and UMG_RS06765 and UMG_RS06075 and UMG_RS06070

63. D-galactose transport via ABC system, EC 3.6.3.17
   ATP [cytosol] + D-Galactose [extracellular space] + H2O [cytosol] → ADP [cytosol] + D-Galactose [cytosol] + H+ [cytosol] + phosphate [cytosol]

64. Galactose Transport (Uniport)
   D-Galactose [extracellular space] ⇌ D-Galactose [cytosol]

65. D-glucosamine transport via PEP:Pyr PTS
   D-Glucosamine [extracellular space] + Phosphoenolpyruvate [cytosol] → D-Glucosamine 6-phosphate [cytosol] + Pyruvate [cytosol]
   Genes: UMG_RS06765 and unknown gene

66. gbbtn[c] ABC transport
   ATP [cytosol] + gamma-butyrobetaine [extracellular space] + H2O [cytosol] → ADP [cytosol] + gamma-butyrobetaine [cytosol] + H+ [cytosol] + phosphate [cytosol]
   Genes: UMG_RS14755 and UMG_RS14750 and UMG_RS14755

67. D-gluconate transport via proton symport, reversible
   D-gluconate [extracellular space] + H+ [extracellular space] ⇌ D-gluconate [cytosol] + H+ [cytosol]

68. D-glucose transport via ABC system, EC 3.6.3.17
   ATP [cytosol] + D-glucose [extracellular space] + H2O [cytosol] → ADP [cytosol] + D-glucose [cytosol] + H+ [cytosol] + phosphate [cytosol]
   Genes: (UMG_RS13585 and UMG_RS13590 and UMG_RS13595) or UMG_RS07830

69. D-glucose transport via PEP:Pyr PTS
   D-glucose [extracellular space] + Phosphoenolpyruvate [cytosol] → D-Glucose 6-phosphate [cytosol] + Pyruvate [cytosol]
   Genes: unknown genes and UMG_RS14020) or (UMG_RS14020 and unknown genes and UMG_RS06765) or ((UMG_RS07925 or UMG_RS03715) and (UMG_RS03715 or UMG_RS07925))

70. L-glutamine reversible transport via proton symport
   L-glutamine [extracellular space] + H+ [extracellular space] ⇌ L-glutamine [cytosol] + H+ [cytosol]

71. L-glutamate transport via proton symport, reversible
   L-glutamate [extracellular space] + H+ [extracellular space] ⇌ L-glutamate [cytosol] + H+ [cytosol]
   Genes: UMG_RS05125

72. Glycyl-L-asparagine transport via ABC system
   ATP [cytosol] + Glycyl-L-asparagine [extracellular space] + H2O [cytosol] → ADP [cytosol] + Glycyl-L-asparagine [cytosol] + H+ [cytosol] + phosphate [cytosol]
   Genes: (UMG_RS16710 or UMG_RS07700) or (UMG_RS16700 or UMG_RS07690) or (UMG_RS16715 or UMG_RS07695) or (UMG_RS11805 or UMG_RS16460 or UMG_RS03870 or UMG_RS07675 or UMG_RS10410 or UMG_RS15355 or UMG_RS16695 or UMG_RS16620 or UMG_RS07215 or UMG_RS06175 or UMG_RS08525 or UMG_RS06170)

73. Glycyl-L-aspartate transport via ABC system
   ATP [cytosol] + Glycyl-L-aspartate [extracellular space] + H2O [cytosol] → ADP [cytosol] + Glycyl-L-aspartate [cytosol] + H+ [cytosol] + phosphate [cytosol]
   Genes: (UMG_RS07700 or UMG_RS16710) or (UMG_RS07690 or UMG_RS16700) or (UMG_RS07695 or UMG_RS16715) or (UMG_RS03870 or UMG_RS07675 or UMG_RS15355 or UMG_RS10410 or UMG_RS11805 or UMG_RS16460 or UMG_RS06175 or UMG_RS07215 or UMG_RS08525 or UMG_RS06170 or UMG_RS16695 or UMG_RS16620)

74. Glycine betaine transport via ABC system
   ATP [cytosol] + glycine betaine [extracellular space] + H2O [cytosol] → ADP [cytosol] + glycine betaine [cytosol] + H+ [cytosol] + phosphate [cytosol]
   Genes: (UMG_RS14750 and UMG_RS14755 and UMG_RS14755) or UMG_RS06585 or UMG_RS06590 or UMG_RS14750

75. Gly-Cys ABC transporter
   ATP [cytosol] + Gly-Cys [extracellular space] + H2O [cytosol] → ADP [cytosol] + Gly-Cys [cytosol] + H+ [cytosol] + phosphate [cytosol]
   Genes: (UMG_RS16710 or UMG_RS07700) or (UMG_RS07690 or UMG_RS16700) or (UMG_RS16715 or UMG_RS07695) or (UMG_RS15355 or UMG_RS10410 or UMG_RS07675 or UMG_RS03870 or UMG_RS16460 or UMG_RS11805 or UMG_RS08525 or UMG_RS06170 or UMG_RS07215 or UMG_RS06175 or UMG_RS16620 or UMG_RS16695)

76. Glycerol Transport via Channel
   Glycerol [cytosol] ⇌ Glycerol [extracellular space]
   Genes: UMG_RS12160

77. Glycyl-L-glutamine transport via ABC system
   ATP [cytosol] + Glycyl-L-glutamine [extracellular space] + H2O [cytosol] → ADP [cytosol] + Glycyl-L-glutamine [cytosol] + H+ [cytosol] + phosphate [cytosol]
   Genes: (UMG_RS16710 or UMG_RS07700) or (UMG_RS16700 or UMG_RS07690) or (UMG_RS07695 or UMG_RS16715) or (UMG_RS16695 or UMG_RS16620 or UMG_RS06175 or UMG_RS07215 or UMG_RS06170 or UMG_RS08525 or UMG_RS11805 or UMG_RS16460 or UMG_RS07675 or UMG_RS03870 or UMG_RS15355 or UMG_RS10410)

78. Glycyl-L-glutamate transport via ABC system
   ATP [cytosol] + Glycyl-L-glutamate [extracellular space] + H2O [cytosol] → ADP [cytosol] + Glycyl-L-glutamate [cytosol] + H+ [cytosol] + phosphate [cytosol]
   Genes: (UMG_RS16710 or UMG_RS07700) or (UMG_RS16700 or UMG_RS07690) or (UMG_RS16715 or UMG_RS07695) or (UMG_RS10410 or UMG_RS15355 or UMG_RS03870 or UMG_RS07675 or UMG_RS16460 or UMG_RS11805 or UMG_RS08525 or UMG_RS06170 or UMG_RS07215 or UMG_RS06175 or UMG_RS16620 or UMG_RS16695)

79. Transport of Glycylleucine by the Apical Pept1 Amino Acid Transporters
   Glycylleucine [extracellular space] + H+ [extracellular space] → Glycylleucine [cytosol] + H+ [cytosol]
   Genes: (UMG_RS07700 or UMG_RS16710) or (UMG_RS16700 or UMG_RS07690) or (UMG_RS16715 or UMG_RS07695) or (UMG_RS06170 or UMG_RS08525 or UMG_RS06175 or UMG_RS07215 or UMG_RS16620 or UMG_RS16695 or UMG_RS15355 or UMG_RS10410 or UMG_RS03870 or UMG_RS07675 or UMG_RS16460 or UMG_RS11805)

80. Glycyl-L-methionine transport via ABC system
   ATP [cytosol] + Glycyl-L-methionine [extracellular space] + H2O [cytosol] → ADP [cytosol] + Glycyl-L-methionine [cytosol] + H+ [cytosol] + phosphate [cytosol]
   Genes: (UMG_RS07700 or UMG_RS16710) or (UMG_RS07690 or UMG_RS16700) or (UMG_RS16715 or UMG_RS07695) or (UMG_RS16620 or UMG_RS16695 or UMG_RS06170 or UMG_RS08525 or UMG_RS07215 or UMG_RS06175 or UMG_RS16460 or UMG_RS11805 or UMG_RS15355 or UMG_RS10410 or UMG_RS03870 or UMG_RS07675)

81. Glycyl-L-phenylalanine transport via ABC system
   ATP [cytosol] + Glycylphenylalanine [extracellular space] + H2O [cytosol] → ADP [cytosol] + Glycylphenylalanine [cytosol] + H+ [cytosol] + phosphate [cytosol]
   Genes: (UMG_RS07700 or UMG_RS16710) or (UMG_RS16700 or UMG_RS07690) or (UMG_RS16715 or UMG_RS07695) or (UMG_RS11805 or UMG_RS16460 or UMG_RS07675 or UMG_RS03870 or UMG_RS10410 or UMG_RS15355 or UMG_RS16695 or UMG_RS16620 or UMG_RS07215 or UMG_RS06175 or UMG_RS06170 or UMG_RS08525)

Subsystem: Transport, extracellular